AGORA2 Enterococcus durans ATCC 6056: Ubiquinone and other terpenoid-quinone biosynthesis
Organism: Enterococcus durans ATCC 6056
5 reactions and 4 genes.

- 1,4-Dihydroxy-2-naphthoate + Phytyl diphosphate ⇌ CO2 + Demethylphylloquinone + H+ + Diphosphate in the cytosol. 1,4-dihydroxy-2-naphthoate octaprenyltransferase (EC 2.5.1.74), encoded by g.29871.CDS.2564. MetaNetX MNXR74896.
- 1,4-Dihydroxy-2-naphthoate + all-trans-Octaprenyl diphosphate → 2-Demethylmenaquinone 8 + CO2 + H+ + Diphosphate in the cytosol. 1,4-dihydroxy-2-naphthoate octaprenyltransferase, encoded by 1140001.4.2830.peg.
- 1,4-Dihydroxy-2-naphthoate + H+ + all-trans-Octaprenyl diphosphate → 2-Demethylmenaquinol 8 + CO2 + Diphosphate in the cytosol. 1,4-dihydroxy-2-naphthoate octaprenyltransferase (EC 2.5.1.74), encoded by g.29871.CDS.2564. MetaNetX MNXR55224.
- 3-Octaprenyl-4-hydroxybenzoate + H+ → 2-Octaprenylphenol + CO2 in the cytosol. Octaprenyl-hydroxybenzoate decarboxylase (EC 4.1.1.-), encoded by 1140001.4.326_6.peg. MetaNetX MNXR3978.
- 2-Octaprenylphenol + 0.5 O2 → 2-Octaprenyl-6-hydroxyphenol in the cytosol. 2-Octaprenylphenol hydroxylase, encoded by 1140001.3.peg.1690. MetaNetX MNXR3980.

Genes: g.29871.CDS.2564, 1140001.4.2830.peg, 1140001.4.326_6.peg, 1140001.3.peg.1690